One subsystem of Serratia_liquefaciens_S38_bc38 (TheMEMOLab/SalmonMicrobialGenomeAtlas_SMGA), a genome-scale metabolic model of Serratia liquefaciens: 12 reactions and 1 gene.

reaction | equation | compartment | EC | gene rule | PMID
D-Alanyl-D-alanine diffusion extracellular to periplasm | D-Alanyl-D-alanine [extracellular space] <=> D-Alanyl-D-alanine [periplasm] | several | - | - | -
Benzamide diffusion extracellular to periplasm | Benzamide [extracellular space] <=> Benzamide [periplasm] | several | - | - | -
Indole-3-pyruvate decarboxylase | H+ + Indolepyruvate <=> CO2 + indol-3-ylacetaldehyde | cytosol | 4.1.1.43, 4.1.1.74 | Serratia_liquefaciens_S38_bc38__testmultiplegenomes.RAST.CDS.2095 | -
Phosphonate diffusion extracellular to periplasm | Phosphonate [extracellular space] <=> Phosphonate [periplasm] | several | - | - | -
Thymine diffusion extracellular to periplasm | Thymine [extracellular space] <=> Thymine [periplasm] | several | - | - | -
Boundary reactions, extracellular space, both ways: LL-2,6-Diaminoheptanedioate; 4-Guanidinobutanoate; 4-Hydroxybenzaldehyde (iJN746); allopurinol; N-carbamoyl-beta-alaninate; creatinine; kynurenate.

Subsystem: Transport, extracellular